Threonine and Homoserine Biosynthesis in Rhizobium johnstonii 3841
Subsystem of Rhizobium_leguminosarum_bv._viciae_3841_SEED_model (yw595/SEED), a genome-scale metabolic model of Rhizobium johnstonii 3841. It holds 4 reactions and 5 genes.

1. L-Homoserine:NAD+ oxidoreductase (rxn01301), EC 1.1.1.3
   NAD + L-Homoserine ⇌ NADH + H+ + L-Aspartate4-semialdehyde  (cytosol)
   Genes: (peg.2184) or (peg.4943)

2. O-Phospho-L-homoserine phospho-lyase (adding water) (rxn01069), EC 4.2.99.2
   H2O + O-Phospho-L-homoserine → Phosphate + H+ + L-Threonine  (cytosol)
   Genes: peg.1112

3. ATP:L-aspartate 4-phosphotransferase (rxn00337), EC 2.7.2.4
   ATP + L-Aspartate + H+ ⇌ ADP + 4-Phospho-L-aspartate  (cytosol)
   Genes: peg.4423

4. L-Aspartate-4-semialdehyde:NADP+ oxidoreductase (phosphorylating) (rxn01643), EC 1.2.1.11
   NADPH + 4-Phospho-L-aspartate → NADP + Phosphate + L-Aspartate4-semialdehyde  (cytosol)
   Genes: peg.4851